Cardiolipin Biosynthesis CL(a-13:0/i-13:0/18:2(9Z,11Z)/i-18:0) (SMP0045591, PW046497)

Organism: Homo sapiens
Category: Disease

Description
Cardiolipin (CL) is an important component of the inner mitochondrial membrane where it constitutes about 20% of the total lipid composition. It is essential for the optimal function of numerous enzymes that are involved in mitochondrial energy metabolism. (Wikipedia) Cardiolipin biosynthesis occurs mainly in the mitochondria, but there also exists an alternative synthesis route for CDP-diacylglycerol that takes place in the endoplasmic reticulum. This second route may supplement this pathway. All membrane-localized enzymes are coloured dark green in the image. First, dihydroxyacetone phosphate (or glycerone phosphate) from glycolysis is used by the cytosolic enzyme glycerol-3-phosphate dehydrogenase [NAD(+)] to synthesize sn-glycerol 3-phosphate. Second, the mitochondrial outer membrane enzyme glycerol-3-phosphate acyltransferase esterifies an acyl-group to the sn-1 position of sn-glycerol 3-phosphate to form 1-acyl-sn-glycerol 3-phosphate (lysophosphatidic acid or LPA). Third, the enzyme 1-acyl-sn-glycerol-3-phosphate acyltransferase converts LPA into phosphatidic acid (PA or 1,2-diacyl-sn-glycerol 3-phosphate) by esterifying an acyl-group to the sn-2 position of the glycerol backbone. PA is then transferred to the inner mitochondrial membrane to continue cardiolipin synthesis. Fourth, magnesium-dependent phosphatidate cytidylyltransferase catalyzes the conversion of PA into CDP-diacylglycerol. Fifth, CDP-diacylglycerol--glycerol-3-phosphate 3-phosphatidyltransferase synthesizes phosphatidylglycerophosphate (PGP). Sixth, phosphatidylglycerophosphatase and protein-tyrosine phosphatase dephosphorylates PGP to form phosphatidylglycerol (PG). Last, cardiolipin synthase catalyzes the synthesis of cardiolipin by transferring a phosphatidyl group from a second CDP-diacylglycerol to PG. It requires a divalent metal cation cofactor. Newly synthesized cardiolipins undergo remodeling, a process carried out by the enzyme tafazzin. A mutated tafazzin gene disrupts this post-synthetic remodeling and causes Barth syndrome (BTHS), an X-linked human disease (PMID: 16973164). BTHS patients seem to lack acyl specificity and consequently, many potential cardiolipin species can exist (PMID: 16226238).

Reactions and transport
1. NADH + Dihydroxyacetone phosphate + Hydrogen Ion => NAD + Glycerol 3-phosphate; enzyme: Glycerol-3-phosphate dehydrogenase [NAD(+)], cytoplasmic (GPD1)
2. Anteisotridecanoyl-CoA + Glycerol 3-phosphate => Coenzyme A + LPA(a-13:0/0:0); enzyme: Glycerol-3-phosphate acyltransferase 1, mitochondrial (GPAM)
3. LPA(a-13:0/0:0) + Isotridecanoyl-CoA => Coenzyme A + PA(a-13:0/i-13:0); enzyme: 1-acyl-sn-glycerol-3-phosphate acyltransferase epsilon (AGPAT5)
4. Cytidine triphosphate + PA(a-13:0/i-13:0) => CDP-DG(a-13:0/i-13:0) + Pyrophosphate; enzyme: Phosphatidate cytidylyltransferase 2 (CDS2); EC 2.7.7.41
5. CDP-DG(a-13:0/i-13:0) + Glycerol 3-phosphate => Cytidine monophosphate + PGP(a-13:0/i-13:0); enzyme: CDP-diacylglycerol--glycerol-3-phosphate 3-phosphatidyltransferase, mitochondrial (PGS1); EC 2.7.8.5
6. PGP(a-13:0/i-13:0) + Water => PG(a-13:0/i-13:0) + Phosphate; enzyme: Phosphatidylglycerophosphatase and protein-tyrosine phosphatase 1 (PTPMT1)
7. PG(a-13:0/i-13:0) + CDP-DG(18:2(9Z,11Z)/i-18:0) => Cytidine monophosphate + CL(a-13:0/i-13:0/18:2(9Z,11Z)/i-18:0); enzyme: Cardiolipin synthase (CRLS1)

Linked pathways
Glycolysis via Dihydroxyacetone phosphate

Proteins
Phosphatidate cytidylyltransferase 2 (CDS2, O95674); Cardiolipin synthase (CRLS1, Q9UJA2); CDP-diacylglycerol--glycerol-3-phosphate 3-phosphatidyltransferase, mitochondrial (PGS1, Q32NB8); Glycerol-3-phosphate acyltransferase 1, mitochondrial (GPAM, Q9HCL2); Glycerol-3-phosphate dehydrogenase [NAD(+)], cytoplasmic (GPD1, P21695); Phosphatidylglycerophosphatase and protein-tyrosine phosphatase 1 (PTPMT1, Q8WUK0); 1-acyl-sn-glycerol-3-phosphate acyltransferase epsilon (AGPAT5, Q9NUQ2)

Metabolites
Anteisotridecanoyl-CoA; CDP-DG(18:2(9Z,11Z)/i-18:0); CDP-DG(a-13:0/i-13:0); CL(a-13:0/i-13:0/18:2(9Z,11Z)/i-18:0); Coenzyme A; Cytidine monophosphate; Cytidine triphosphate; Dihydroxyacetone phosphate; Glycerol 3-phosphate; Hydrogen Ion; Isotridecanoyl-CoA; LPA(a-13:0/0:0); NAD; NADH; PA(a-13:0/i-13:0); PG(a-13:0/i-13:0); PGP(a-13:0/i-13:0); Phosphate; Pyrophosphate; Water

References
PMID 16678169, PMID 21173190, PMID 22409430, PMID 18238778, PMID 16460752, PMID 24549054, PMID 7772607, PMID 14702039, PMID 17974005